EMBL GEMs Olsenella umbonata KHGC19: Nucleotide Salvage Pathway
Organism: Olsenella umbonata KHGC19
78 reactions and 52 genes.
The model file names no subsystems; reactions are grouped by the subsystem or pathway that their identifiers have in BiGG, VMH, KEGG or MetaCyc, so a group may be only a fragment of its pathway.

1. Adenylate kinase (ADK1), EC 2.7.4.3
   AMP + ATP ⇌ 2 ADP  (cytosol)
   Genes: WP_091008955.1

2. Adentylate kinase (GTP) (ADK3), EC 2.7.4.4
   AMP + GTP ⇌ ADP + GDP  (cytosol)
   Genes: WP_078687609.1 or WP_091008955.1

3. Adenylate cyclase (ADNCYC), EC 4.6.1.1
   ATP → CAMP + Diphosphate  (cytosol)
   Genes: WP_078687237.1

4. 3',5'-cyclic-nucleotide phosphodiesterase (PDE1), EC 3.1.4.53
   CAMP + H2O → AMP + H+  (cytosol)
   Genes: WP_091007447.1 or WP_091008579.1 or WP_091009905.1

5. Adenosine kinase (ADNK1), EC 2.7.1.74
   Adenosine + ATP → ADP + AMP + H+  (cytosol)
   Genes: WP_091008955.1

6. Ap4A synthetase (AP4AS), EC 2.7.7
   2 ATP + H+ → P1,P4-Bis(5'-adenosyl) tetraphosphate + Diphosphate  (cytosol)
   Genes: WP_091008991.1

7. Ap4A hydrolase (AP4AH), EC 3.6.1.41
   P1,P4-Bis(5'-adenosyl) tetraphosphate + H2O → 2 ADP + 2 H+  (cytosol)
   Genes: WP_091008359.1

8. ATP amine hydrolysis (spontaneous) (ATPHs), EC 3.5.4.18
   ATP + H+ + H2O → ITP + Ammonium  (cytosol)
   Genes: none (spontaneous)

9. Adentylate kinase (ITP) (ADK4)
   AMP + ITP ⇌ ADP + IDP  (cytosol)
   Genes: WP_091008955.1

10. Nucleoside-triphosphatase (ITP) (NTP10), EC 3.6.1.5
   H2O + ITP → H+ + IDP + Phosphate  (cytosol)
   Genes: WP_091007492.1

11. Nucleoside triphosphate pyrophosphorylase (itp) (NTPP9), EC 3.6.1.8
   H2O + ITP → H+ + IMP + Diphosphate  (cytosol)
   Genes: WP_091009034.1 or WP_091009065.1

12. Cytosine deaminase (CSND), EC 3.5.4.1
   Cytosine + H+ + H2O → Ammonium + Uracil  (cytosol)
   Genes: WP_078687401.1

13. Deoxyuridine phosphorylase (DURIPP), EC 2.4.2.4
   Deoxyuridine + Phosphate ⇌ 2-Deoxy-D-ribose 1-phosphate + Uracil  (cytosol)
   Genes: WP_078686341.1

14. Purine-nucleoside phosphorylase (Deoxyadenosine) (PUNP2), EC 2.4.2.1
   Deoxyadenosine + Phosphate ⇌ 2-Deoxy-D-ribose 1-phosphate + Adenine  (cytosol)
   Genes: WP_078686341.1

15. Purine-nucleoside phosphorylase (Deoxyguanosine) (PUNP4), EC 2.4.2.4
   Deoxyguanosine + Phosphate ⇌ 2-Deoxy-D-ribose 1-phosphate + Guanine  (cytosol)
   Genes: WP_078686341.1

16. Purine-nucleoside phosphorylase (Deoxyinosine) (PUNP6), EC 2.4.2.4
   Deoxyinosine + Phosphate ⇌ 2-Deoxy-D-ribose 1-phosphate + Hypoxanthine  (cytosol)
   Genes: WP_078686341.1

17. Thymidine phosphorylase (TMDPP), EC 2.4.2.4
   Phosphate + Thymidine ⇌ 2-Deoxy-D-ribose 1-phosphate + Thymine  (cytosol)

18. Hypoxanthine dehydrogenase (HXAND), EC 1.17.1.4
   H2O + Hypoxanthine + NAD+ → H+ + NADH + Xanthine  (cytosol)
   Genes: WP_091009508.1 or (WP_078687088.1 and WP_090991431.1 and WP_091009500.1) or (WP_078687098.1 and WP_078687100.1 and WP_091009511.1)

19. Purine-nucleoside phosphorylase (Xanthosine) (PUNP7), EC 2.4.2.1
   Phosphate + Xanthosine ⇌ Alpha-D-Ribose 1-phosphate + Xanthine  (cytosol)
   Genes: WP_078686341.1

20. Purine-nucleoside phosphorylase (Adenosine) (PUNP1), EC 2.4.2.1
   Adenosine + Phosphate ⇌ Adenine + Alpha-D-Ribose 1-phosphate  (cytosol)
   Genes: WP_078686341.1

21. Adenine deaminase (ADD), EC 3.5.4.2
   Adenine + H+ + H2O → Hypoxanthine + Ammonium  (cytosol)
   Genes: WP_091009094.1

22. Hypoxanthine phosphoribosyltransferase (Hypoxanthine) (HXPRT), EC 2.4.2.8
   Hypoxanthine + 5-Phospho-alpha-D-ribose 1-diphosphate → IMP + Diphosphate  (cytosol)
   Genes: WP_078687207.1

23. Purine-nucleoside phosphorylase (Inosine) (PUNP5), EC 2.4.2.15
   Inosine + Phosphate ⇌ Hypoxanthine + Alpha-D-Ribose 1-phosphate  (cytosol)
   Genes: WP_078686341.1

24. Purine-nucleoside phosphorylase (Guanosine) (PUNP3), EC 2.4.2.15
   Guanosine + Phosphate ⇌ Guanine + Alpha-D-Ribose 1-phosphate  (cytosol)
   Genes: WP_078686341.1

25. Guanine deaminase (GUAD), EC 3.5.4.3
   Guanine + H+ + H2O → Ammonium + Xanthine  (cytosol)
   Genes: WP_091009515.1

26. Xanthine dehydrogenase (XAND), EC 1.17.1.4
   H2O + NAD+ + Xanthine → H+ + NADH + Urate  (cytosol)
   Genes: WP_091009508.1 or (WP_078687088.1 and WP_090991431.1 and WP_091009500.1) or (WP_078687098.1 and WP_078687100.1 and WP_091009511.1)

27. Xanthine phosphoribosyltransferase (XPPT), EC 2.4.2.8
   5-Phospho-alpha-D-ribose 1-diphosphate + Xanthine → Diphosphate + Xanthosine 5'-phosphate  (cytosol)
   Genes: WP_078686346.1

28. Guanine phosphoribosyltransferase (GUAPRT), EC 2.4.2.8
   Guanine + 5-Phospho-alpha-D-ribose 1-diphosphate → GMP + Diphosphate  (cytosol)
   Genes: WP_078687207.1 or WP_078687651.1

29. Guanylate kinase (GMP:ATP) (GK1), EC 2.7.4.8
   ATP + GMP ⇌ ADP + GDP  (cytosol)
   Genes: WP_078687609.1

30. Pyrimidine-nucleoside phosphorylase (uracil) (PYNP2r), EC 2.4.2.3
   Phosphate + Uridine ⇌ Alpha-D-Ribose 1-phosphate + Uracil  (cytosol)

31. Uracil phosphoribosyltransferase (UPPRT), EC 2.4.2.9
   5-Phospho-alpha-D-ribose 1-diphosphate + Uracil → Diphosphate + UMP  (cytosol)
   Genes: WP_078687195.1 or WP_078687604.1

32. UMP kinase (UMPK), EC 2.7.4.4
   ATP + UMP ⇌ ADP + UDP  (cytosol)
   Genes: WP_078686758.1 or WP_091009450.1

33. Adenine phosphoribosyltransferase (ADPT), EC 2.4.2.8
   Adenine + 5-Phospho-alpha-D-ribose 1-diphosphate → AMP + Diphosphate  (cytosol)
   Genes: WP_078687651.1

34. Cytidine deaminase (CYTD), EC 3.5.4.5
   Cytidine + H+ + H2O → Ammonium + Uridine  (cytosol)
   Genes: WP_091009561.1

35. Cytidylate kinase (CMP) (CYTK1), EC 2.7.4.25
   ATP + CMP ⇌ ADP + CDP  (cytosol)
   Genes: WP_078686758.1 or WP_091009450.1

36. Ribonucleoside-diphosphate reductase (CDP) (RNDR3), EC 1.17.4.1
   CDP + Reduced thioredoxin → DCDP + H2O + Oxidized thioredoxin  (cytosol)
   Genes: WP_078686879.1

37. Cytidylate kinase (dCMP) (CYTK2), EC 2.7.4.25
   ATP + DCMP ⇌ ADP + DCDP  (cytosol)
   Genes: WP_078686758.1 or WP_091009450.1

38. Diguanylate cyclase (DGUNC)
   2 GTP → 2 Diphosphate + Cyclic diguanosine monophosphate  (cytosol)
   Genes: WP_078686778.1 or WP_078686953.1 or WP_078687335.1 or WP_078687488.1 or WP_091007447.1 or WP_091008375.1 or WP_091008405.1 or WP_091008607.1 or WP_091008837.1 or WP_091008839.1 or WP_091008949.1 or WP_091009129.1 or WP_091009905.1

39. GTP diphosphohydrolase (GTPH1), EC 3.6.1.5
   GTP + 2 H2O → GMP + 2 H+ + 2 Phosphate  (cytosol)
   Genes: WP_078686900.1

40. GTP amine hydrolysis (spontaneous) (GTPHs)
   GTP + H+ + H2O → Ammonium + XTP  (cytosol)
   Genes: none (spontaneous)

41. Nucleoside triphosphate pyrophosphorylase (xtp) (NTPP11), EC 3.6.1.66
   H2O + XTP → H+ + Diphosphate + Xanthosine 5'-phosphate  (cytosol)
   Genes: WP_091009034.1

42. Guanylate cyclase (GUACYC), EC 4.6.1.2
   GTP → 3',5'-Cyclic GMP + Diphosphate  (cytosol)
   Genes: WP_078687237.1

43. 3',5'-cyclic-nucleotide phosphodiesterase (PDE4), EC 3.1.4.35
   3',5'-Cyclic GMP + H2O → GMP + H+  (cytosol)
   Genes: WP_091007447.1 or WP_091008579.1

44. Linear diguanylate phosphodiesterase (LDGUNPD)
   H2O + 5-Phosphoguanylyl(3->5)guanosine → 2 GMP + H+  (cytosol)

45. Nucleoside-diphosphate kinase (ATP:UDP) (NDPK2), EC 2.7.4.6
   ATP + UDP ⇌ ADP + UTP  (cytosol)

46. Nucleoside triphosphate pyrophosphorylase (utp) (NTPP8), EC 3.6.1.8
   H2O + UTP → H+ + Diphosphate + UMP  (cytosol)
   Genes: WP_091009065.1

47. Ribonucleoside triphosphate reductase  UTP (RNTR4), EC 1.17.4.2
   Reduced thioredoxin + UTP → DUTP + H2O + Oxidized thioredoxin  (cytosol)
   Genes: WP_078687219.1 or WP_091008873.1

48. DUTP diphosphatase (DUTPDP), EC 3.6.1.23
   DUTP + H2O → DUMP + H+ + Diphosphate  (cytosol)
   Genes: WP_078687646.1 or WP_091009065.1

49. 5'-nucleotidase (dUMP) (NTD1), EC 3.1.3.89
   DUMP + H2O → Deoxyuridine + Phosphate  (cytosol)
   Genes: WP_091008842.1

50. Thymidylate synthase (TMDS), EC 2.1.1.45
   DUMP + 5,10-Methylenetetrahydrofolate → 7,8-Dihydrofolate + DTMP  (cytosol)
   Genes: WP_078686839.1

51. DTMP kinase (DTMPK), EC 2.7.4.9
   ATP + DTMP ⇌ ADP + DTDP  (cytosol)
   Genes: WP_078686303.1

52. Nucleoside-diphosphate kinase (ATP:dTDP) (NDPK4), EC 2.7.4.6
   ATP + DTDP ⇌ ADP + DTTP  (cytosol)

53. Nucleoside triphosphate pyrophosphorylase (dttp) (NTPP7), EC 3.6.1.19
   DTTP + H2O → DTMP + H+ + Diphosphate  (cytosol)
   Genes: WP_091009065.1

54. 5'-nucleotidase (dTMP) (NTD5), EC 3.1.3.89
   DTMP + H2O → Phosphate + Thymidine  (cytosol)
   Genes: WP_091008842.1

55. Uridylate kinase (dUMP) (URIDK2r), EC 2.7.4.9
   ATP + DUMP ⇌ ADP + DUDP  (cytosol)
   Genes: WP_078686758.1

56. Nicotinate-nucleotide adenylyltransferase (NNATr), EC 2.7.7.18
   ATP + H+ + Nicotinate D-ribonucleotide ⇌ Deamino-NAD+ + Diphosphate  (cytosol)
   Genes: WP_078686782.1

57. Nucleoside-triphosphatase (GTP) (NTP3), EC 3.6.5.6
   GTP + H2O → GDP + H+ + Phosphate  (cytosol)
   Genes: WP_091007492.1

58. Nucleoside-triphosphatase (CTP) (NTP5), EC 3.6.1.5
   CTP + H2O → CDP + H+ + Phosphate  (cytosol)
   Genes: WP_091007492.1

59. Nucleoside triphosphate pyrophosphorylase (gtp) (NTPP2), EC 3.6.1.8
   GTP + H2O → GMP + H+ + Diphosphate  (cytosol)
   Genes: WP_091009065.1

60. Nucleoside triphosphate pyrophosphorylase (ctp) (NTPP4), EC 3.6.1.8
   CTP + H2O → CMP + H+ + Diphosphate  (cytosol)
   Genes: WP_091009065.1

61. Nucleoside triphosphate pyrophosphorylase (atp) (NTPP6), EC 3.6.1.8
   ATP + H2O → AMP + H+ + Diphosphate  (cytosol)
   Genes: WP_091009065.1

62. Ribonucleoside-diphosphate reductase (ADP) (RNDR1), EC 1.17.4.1
   ADP + Reduced thioredoxin → DADP + H2O + Oxidized thioredoxin  (cytosol)
   Genes: WP_078686879.1

63. Deoxyadenylate kinase (DADK), EC 2.7.4.3
   ATP + DAMP ⇌ ADP + DADP  (cytosol)
   Genes: WP_091007959.1 or WP_091008955.1

64. Ribonucleoside-diphosphate reductase (UDP) (RNDR4), EC 1.17.4.1
   Reduced thioredoxin + UDP → DUDP + H2O + Oxidized thioredoxin  (cytosol)
   Genes: WP_078686879.1

65. Ribonucleoside triphosphate reductase  ATP (RNTR1), EC 1.17.4.2
   ATP + Reduced thioredoxin → DATP + H2O + Oxidized thioredoxin  (cytosol)
   Genes: WP_078687219.1 or WP_091008873.1

66. DATP amine hydrolysis (spontaneous) (DATPHs)
   DATP + H+ + H2O → DITP + Ammonium  (cytosol)
   Genes: none (spontaneous)

67. Nucleoside triphosphate pyrophosphorylase (ditp) (NTPP10), EC 3.6.1.66
   DITP + H2O → DIMP + H+ + Diphosphate  (cytosol)
   Genes: WP_091009034.1 or WP_091009065.1

68. 5'-nucleotidase (dIMP) (NTD12)
   DIMP + H2O → Deoxyinosine + Phosphate  (cytosol)
   Genes: WP_091008842.1

69. Nucleoside triphosphate pyrophosphorylase (datp) (NTPP5), EC 3.6.1.19
   DATP + H2O → DAMP + H+ + Diphosphate  (cytosol)
   Genes: WP_091009065.1

70. 5'-nucleotidase (dAMP) (NTD6), EC 3.1.3.89
   DAMP + H2O → Deoxyadenosine + Phosphate  (cytosol)
   Genes: WP_091008842.1

71. Ribonucleoside triphosphate reductase  GTP (RNTR2), EC 1.17.4.2
   GTP + Reduced thioredoxin → DGTP + H2O + Oxidized thioredoxin  (cytosol)
   Genes: WP_078687219.1 or WP_091008873.1

72. Nucleoside triphosphate pyrophosphorylase (dgtp) (NTPP1), EC 3.6.1.19
   DGTP + H2O → DGMP + H+ + Diphosphate  (cytosol)
   Genes: WP_091009065.1

73. 5'-nucleotidase (dGMP) (NTD8), EC 3.1.3.89
   DGMP + H2O → Deoxyguanosine + Phosphate  (cytosol)
   Genes: WP_091008842.1

74. Nucleoside triphosphate tripolyhydrolase (NTPTP1), EC 3.1.5.1
   DGTP + H2O → Deoxyguanosine + Inorganic triphosphate  (cytosol)
   Genes: WP_091008142.1

75. Ribonucleoside triphosphate reductase  CTP (RNTR3), EC 1.17.4.2
   CTP + Reduced thioredoxin → DCTP + H2O + Oxidized thioredoxin  (cytosol)
   Genes: WP_078687219.1 or WP_091008873.1

76. Nucleoside triphosphate pyrophosphorylase (dctp) (NTPP3), EC 3.6.1.65
   DCTP + H2O → DCMP + H+ + Diphosphate  (cytosol)
   Genes: WP_091009065.1

77. 5'-nucleotidase (dCMP) (NTD3), EC 3.1.3.89
   DCMP + H2O → Deoxycytidine + Phosphate  (cytosol)
   Genes: WP_091008842.1

78. Deoxycytidine deaminase (DCYTD), EC 3.5.4.5
   Deoxycytidine + H+ + H2O → Deoxyuridine + Ammonium  (cytosol)
   Genes: WP_091009561.1

Genes: WP_091009094.1, WP_091008955.1, WP_078687609.1, WP_078687237.1, WP_078687651.1, WP_091008359.1, WP_091008991.1, WP_078687401.1, WP_091009561.1, WP_078686758.1, WP_091009450.1, WP_091007959.1, WP_078686778.1, WP_078686953.1, WP_078687335.1, WP_078687488.1, WP_091007447.1, WP_091008375.1, WP_091008405.1, WP_091008607.1, WP_091008837.1, WP_091008839.1, WP_091008949.1, WP_091009129.1, WP_091009905.1, WP_078686303.1, WP_078686341.1, WP_078687646.1, WP_091009065.1, WP_078686900.1, WP_091009515.1, WP_078687207.1, WP_091009508.1, WP_078687088.1, WP_090991431.1, WP_091009500.1, WP_078687098.1, WP_078687100.1, WP_091009511.1, WP_078686782.1, WP_091008842.1, WP_091007492.1, WP_091009034.1, WP_091008142.1, WP_091008579.1, WP_078686879.1, WP_078687219.1, WP_091008873.1, WP_078686839.1, WP_078687195.1, WP_078687604.1, WP_078686346.1